Cardiolipin Biosynthesis CL(a-15:0/16:0/i-16:0/18:0) (SMP0235037)

Organism: Homo sapiens
Category: Metabolite Pathway / Metabolic

Summary:
Cardiolipin (CL) is an important component of the inner mitochondrial membrane where it constitutes about 20% of the total lipid composition. It is essential for the optimal function of numerous enzymes that are involved in mitochondrial energy metabolism (Wikipedia). Cardiolipin biosynthesis occurs mainly in the mitochondria, but there also exists an alternative synthesis route for CDP-diacylglycerol that takes place in the endoplasmic reticulum. This second route may supplement this pathway. All membrane-localized enzymes are coloured dark green in the image. First, dihydroxyacetone phosphate (or glycerone phosphate) from glycolysis is used by the cytosolic enzyme glycerol-3-phosphate dehydrogenase [NAD(+)] to synthesize sn-glycerol 3-phosphate. Second, the mitochondrial outer membrane enzyme glycerol-3-phosphate acyltransferase esterifies an acyl-group to the sn-1 position of sn-glycerol 3-phosphate to form 1-acyl-sn-glycerol 3-phosphate (lysophosphatidic acid or LPA). Third, the enzyme 1-acyl-sn-glycerol-3-phosphate acyltransferase converts LPA into phosphatidic acid (PA or 1,2-diacyl-sn-glycerol 3-phosphate) by esterifying an acyl-group to the sn-2 position of the glycerol backbone. PA is then transferred to the inner mitochondrial membrane to continue cardiolipin synthesis. Fourth, magnesium-dependent phosphatidate cytidylyltransferase catalyzes the conversion of PA into CDP-diacylglycerol. Fifth, CDP-diacylglycerol--glycerol-3-phosphate 3-phosphatidyltransferase synthesizes phosphatidylglycerophosphate (PGP). Sixth, phosphatidylglycerophosphatase and protein-tyrosine phosphatase dephosphorylates PGP to form phosphatidylglycerol (PG). Last, cardiolipin synthase catalyzes the synthesis of cardiolipin by transferring a phosphatidyl group from a second CDP-diacylglycerol to PG. It requires a divalent metal cation cofactor.

Proteins:
Glycerol-3-phosphate dehydrogenase [NAD(+)], cytoplasmic (GPD1, P21695); 1-Acyl-sn-glycerol-3-phosphate acyltransferase epsilon (AGPAT5, Q9NUQ2); Phosphatidate cytidylyltransferase 2 (CDS2, O95674); CDP-diacylglycerol--glycerol-3-phosphate 3-phosphatidyltransferase, mitochondrial (PGS1, Q32NB8); Phosphatidylglycerophosphatase and protein-tyrosine phosphatase 1 (PTPMT1, Q8WUK0); Cardiolipin synthase (CRLS1, Q9UJA2); Glycerol-3-phosphate acyltransferase

Genes in the diagram:
GPAM

Metabolites:
Anteisopentadecanoyl-CoA; Coenzyme A; Cytidine monophosphate; Cytidine triphosphate; Dihydroxyacetone phosphate; Glycerol 3-phosphate; Hydrogen Ion; NAD; NADH; PG(16:0/16:0); Phosphate; Pyrophosphate; Water

Reactions among these elements:
1. Dihydroxyacetone phosphate + NADH => Glycerol 3-phosphate + NAD; catalysed by Glycerol-3-phosphate dehydrogenase [NAD(+)], cytoplasmic (GPD1)

References:
PMID 16678169, PMID 21173190, PMID 22409430, PMID 16460752, PMID 24549054, PMID 7772607, PMID 14702039, PMID 17974005